Vitamin B12 metabolism in Cutibacterium acnes HL087PA3
Subsystem of AGORA2 Cutibacterium acnes HL087PA3, a genome-scale metabolic model of Cutibacterium acnes HL087PA3, version 2.01. It holds 28 reactions and 29 genes.

1. Cobinamide adenyltransferase (CBIAT), EC 2.5.1.17
   ATP + Cobinamide + H+ <=> Adenosyl cobinamide + triphosphate(5-)  (cytosol)
   Genes: HMPREF9581_RS07470
   MetaNetX MNXR81868

2. Adenosyl cobinamide kinase (ADOCBIK), EC 2.7.1.156
   Adenosyl cobinamide + ATP => Adenosyl cobinamide phosphate + ADP + H+  (cytosol)
   Genes: HMPREF9581_RS09650 or HMPREF9581_RS09660 or WP_002519768.1
   MetaNetX MNXR81559

3. Adenosyl cobinamide phosphate guanyltransferase (ACBIPGT), EC 2.7.1.156
   Adenosyl cobinamide phosphate + GTP + H+ => Adenosine-GDP-cobinamide + Diphosphate  (cytosol)
   Genes: 765083.3.832_35.peg
   MetaNetX MNXR356

4. Adenosylcobalamin 5-phosphate synthase (ADOCBLS), EC 3.1.3.73
   Adenosine-GDP-cobinamide + N1-(alpha-D-ribosyl)-5,6-dimethylbenzimidazole => Adenosylcobalamin + GMP + H+  (cytosol)
   Genes: 765083.3.833_37.peg
   MetaNetX MNXR81563

5. Adenosyl cobinamide kinase (GTP) (ADOCBIK2), EC 2.7.1.156
   Adenosyl cobinamide + GTP => Adenosyl cobinamide phosphate + GDP + H+  (cytosol)
   Genes: HMPREF9581_RS09660 or HMPREF9581_RS09650 or WP_002519768.1
   MetaNetX MNXR85460

6. precorrin-3B C17-methyltransferase (CPC3MT), EC 2.1.1.131
   S-Adenosyl-L-methionine + cobalt-precorrin 3 => S-Adenosyl-L-homocysteine + cobalt-precorrin 4  (cytosol)
   Genes: 765083.3.813_9.peg
   MetaNetX MNXR68567

7. S adenosyl L methionine precorrin 1 C methyltransferase (P1CM)
   S-Adenosyl-L-methionine + Precorrin 1 <=> S-Adenosyl-L-homocysteine + dihydrosirohydrochlorin  (cytosol)
   Genes: HMPREF9581_RS07460 or HMPREF9581_RS07535 or HMPREF9581_RS07985
   MetaNetX MNXR6043

8. S adenosyl L methionine uroporphyrinogen III C methyltransferase (UPP3MT3)
   S-Adenosyl-L-methionine + Uroporphyrinogen III <=> S-Adenosyl-L-homocysteine + H+ + Precorrin 1  (cytosol)
   Genes: HMPREF9581_RS07985 or HMPREF9581_RS07535 or HMPREF9581_RS07460
   MetaNetX MNXR5475

9. precorrin-2 C20-methyltransferase (PC20M), EC 2.1.1.130
   S-Adenosyl-L-methionine + dihydrosirohydrochlorin => S-Adenosyl-L-homocysteine + H+ + Precorrin 3 A  (cytosol)
   Genes: 765083.3.811.peg
   MetaNetX MNXR4115

10. sirohydrochlorin dehydrogenase (NAD) (SHCHD2), EC 1.3.1.76, 2.1.1.107
   dihydrosirohydrochlorin + NAD+ => H+ + NADH + sirohydrochlorin  (cytosol)
   Genes: 765083.3.718_2.peg or 765083.3.814_1_2.peg or 765083.3.814_1_2.peg or 765083.3.830_2.peg
   MetaNetX MNXR69898

11. sirohydrochlorin ferrochelatase (SHCHF), EC 2.1.1.107, 1.3.1.76, 4.99.1.4
   Fe2+ + sirohydrochlorin => 3 H+ + Siroheme  (cytosol)
   MetaNetX MNXR69900

12. precorrin-6A reductase (CPC6R), EC 1.3.1.54
   cobalt-precorrin 6 + H+ + NADPH => cobalt-dihydro-precorrin 6 + NADP+  (cytosol)
   Genes: 765083.3.831_15.peg
   MetaNetX MNXR82030

13. precorrin-6Y C5,15-methyltransferase (decarboxylating) (CPC6MT), EC 2.1.1.132
   2 S-Adenosyl-L-methionine + cobalt-dihydro-precorrin 6 => 2 S-Adenosyl-L-homocysteine + CO2 + cobalt-precorrin 8 + H+  (cytosol)
   Genes: 765083.3.827_21.peg
   MetaNetX MNXR71639

14. precorrin-8X methylmutase (CPC8MM), EC 5.4.1.2
   cobalt-precorrin 8 <=> Cobyrinate  (cytosol)
   Genes: 765083.3.821_24.peg
   MetaNetX MNXR82041

15. Cob(II)yrinate a,c-diamide synthase (glutamine-hydrolysing) (CYRDAS), EC 6.3.1.-
   2 ATP + Cobyrinate + 2 L-glutamine + H2O => 2 ADP + Cob(II)yrinate a,c diamide + 2 L-glutamate + H+ + Diphosphate  (cytosol)
   Genes: 765083.3.829_27.peg
   MetaNetX MNXR82083

16. cob(II)yrinic acid a,c-diamide reductase (CYRDAR), EC 1.16.8.1
   2 Cob(II)yrinate a,c diamide + NADH => 2 Cob(I)yrinate a,c diamide + H+ + NAD+  (cytosol)
   Genes: HMPREF9581_RS01840
   MetaNetX MNXR71302

17. cob(I)yrinic acid a,c-diamide adenosyltransferase (CYRDAAT), EC 2.5.1.17
   ATP + Cob(I)yrinate a,c diamide + H+ => Adenosyl cobyrinate diamide + triphosphate(5-)  (cytosol)
   Genes: 765083.3.1751_31.peg or 765083.3.828_31.peg
   MetaNetX MNXR82082

18. adenosylcobyric acid synthase (glutamine-hydrolysing) (ADCYRS), EC 6.3.5.10
   Adenosyl cobyrinate diamide + 4 ATP + 4 L-glutamine + 4 H2O => adenosyl-cobyric acid + 4 ADP + 4 L-glutamate + 4 H+ + 4 phosphate  (cytosol)
   Genes: 765083.3.810.peg
   MetaNetX MNXR81554

19. adenosylcobinamide-phosphate synthase (ADCPS2), EC 6.3.1.10
   adenosyl-cobyric acid + D-1-Aminopropan-2-ol O-phosphate + ATP => Adenosyl cobinamide phosphate + ADP + H+ + phosphate  (cytosol)
   Genes: 765083.3.809_33.peg
   MetaNetX MNXR469

20. Oxygen Independent coproporphyrinogen-III oxidase (CPPPGO2), EC 1.3.99.22
   2 S-Adenosyl-L-methionine + Coproporphyrinogen III => 2 CO2 + 2 5-Deoxyadenosine + 2 L-methionine + Protoporphyrinogen IX  (cytosol)
   MetaNetX MNXR1273

21. precorrin-3B C17-methyltransferase (PC17M), EC 2.1.1.131
   S-Adenosyl-L-methionine + Precorrin 3B => S-Adenosyl-L-homocysteine + 3 H+ + Precorrin 4  (cytosol)
   Genes: 765083.3.813_9.peg
   MetaNetX MNXR4114

22. precorrin-4 C11-methyltransferase (PC11M), EC 2.1.1.133
   S-Adenosyl-L-methionine + Precorrin 4 => S-Adenosyl-L-homocysteine + H+ + Precorrin 5  (cytosol)
   Genes: 765083.3.812.peg
   MetaNetX MNXR4113

23. Precorrin 5 <=> Precorrin 6X (R05219), EC 2.1.1.152
   S-Adenosyl-L-methionine + H2O + Precorrin 5 => Acetate + S-Adenosyl-L-homocysteine + H+ + Precorrin 6A  (cytosol)
   Genes: 765083.3.1456.peg
   MetaNetX MNXR4564

24. precorrin-6A reductase (PC6AR), EC 1.3.1.54
   H+ + NADPH + Precorrin 6A => NADP+ + Precorrin 6B  (cytosol)
   Genes: 765083.3.831_15.peg
   MetaNetX MNXR83575

25. precorrin-8X methylmutase (PC8XM), EC 5.4.1.2
   H+ + Precorrin 8 => Hydrogenobyrinate  (cytosol)
   Genes: 765083.3.821_24.peg
   MetaNetX MNXR83577

26. Hydrogenobyrinate  <=> Hydrogenobyrinate a,c diamide (R05224), EC 6.3.5.9, 6.3.5.11
   2 ATP + 2 L-glutamine + H2O + Hydrogenobyrinate => 2 ADP + 2 L-glutamate + H+ + Hydrogenobyrinate a,c diamide + Diphosphate  (cytosol)
   Genes: 765083.3.829_27.peg
   MetaNetX MNXR69835

27. cobaltochelatase (COCHL), EC 6.6.1.2
   ATP + Co2+ + H2O + Hydrogenobyrinate a,c diamide => ADP + Cob(II)yrinate a,c diamide + 3 H+ + phosphate  (cytosol)
   Genes: 765083.3.2207_48_47.peg or 765083.3.2207_48_47.peg or 765083.3.2208_48_47.peg or 765083.3.2208_48_47.peg or 765083.3.499_48.peg or 765083.3.500_48_47.peg or 765083.3.500_48_47.peg
   MetaNetX MNXR82024

28. alpha-ribazole 5-phosphate phosphatase (RZ5PP), EC 3.1.3.-
   N1-(5-Phospho-alpha-D-ribosyl)-5,6-dimethylbenzimidazole + H2O => phosphate + N1-(alpha-D-ribosyl)-5,6-dimethylbenzimidazole  (cytosol)
   MetaNetX MNXR4671

Genes: 765083.3.832_35.peg, 765083.3.809_33.peg, 765083.3.810.peg, HMPREF9581_RS09650, HMPREF9581_RS09660, WP_002519768.1, 765083.3.833_37.peg, HMPREF9581_RS07470, 765083.3.2207_48_47.peg, 765083.3.2208_48_47.peg, 765083.3.499_48.peg, 765083.3.500_48_47.peg, 765083.3.813_9.peg, 765083.3.827_21.peg, 765083.3.831_15.peg, 765083.3.821_24.peg, 765083.3.1751_31.peg, 765083.3.828_31.peg, HMPREF9581_RS01840, 765083.3.829_27.peg, HMPREF9581_RS07460, HMPREF9581_RS07535, HMPREF9581_RS07985, 765083.3.812.peg, 765083.3.811.peg, 765083.3.1456.peg, 765083.3.718_2.peg, 765083.3.814_1_2.peg, 765083.3.830_2.peg